Valine, leucine, and isoleucine metabolism in Vibrio sinaloensis AD032
Subsystem of AGORA2 Vibrio sinaloensis AD032, a genome-scale metabolic model of Vibrio sinaloensis AD032, version 2.01. It holds 39 reactions and 30 genes.

reaction | equation | compartment | EC | gene rule | PMID
23DHMPO: (R)-2,3-Dihydroxy-3-methylpentanoate:NADP+ oxidoreductase | (R)-2,3-Dihydroxy-3-methylpentanoate + NADP+ <-> (R)-3-Hydroxy-3-methyl-2-oxopentanoate + H+ + NADPH | cytosol | 1.1.1.86 | RJ46_RS17680 | -
2AHBUTI: (S)-2-Aceto-2-hydroxybutanoate isomerase | (S)-2-Aceto-2-hydroxybutanoate <-> (R)-3-Hydroxy-3-methyl-2-oxopentanoate | cytosol | 1.1.1.86, 5.4.99.3 | RJ46_RS17680 | -
2MEBCOADH: (S)-2-methylbutanoyl-CoA:enzyme N6-(dihydrolipoyl)lysine S-(2-methylbutanoyl)transferase | 2-methylbutanoyl-CoA(4-) + dihydrolipoamide <-> S-(2-Methylbutanoyl)-dihydrolipoamide + CoA | cytosol | 2.3.1.168 | RJ46_RS02555 | -
3MEBCOADH: 3-methylbutanoyl-CoA:enzyme N6-(dihydrolipoyl)lysine | dihydrolipoamide + Isovaleryl-CoA <-> S-(2-Methylbutanoyl)-dihydrolipoamide + CoA | cytosol | 2.3.1.168 | RJ46_RS02555 | -
LPAMMBT2 | 2-Methyl-1-hydroxybutyl-TPP + lipoamide <-> S-(2-Methylbutanoyl)-dihydrolipoamide + Thiamine diphosphate | cytosol | 1.2.4.4 | RJ46_RS02565 and RJ46_RS02560 | -
3MOBDC2: Branched-chain alpha-keto acid dehydrogenase, E1 component, beta subunit (EC 1.2.4.4) | 3-methyl-2-oxobutanoate + H+ + Thiamine diphosphate -> 2-Methyl-1-hydroxypropyl-TPP + CO2 | cytosol | 1.2.4.4 | RJ46_RS02565 and RJ46_RS02560 | -
LPAMMPT | 2-Methyl-1-hydroxypropyl-TPP + lipoamide <-> S-(2-Methylpropanoyl)-dihydrolipoamide + Thiamine diphosphate | cytosol | 1.2.4.4 | RJ46_RS02565 and RJ46_RS02560 | -
DHLCOALT: 2-methylpropanoyl-coa[c]:enzyme N6-(dihydrolipoyl)lysine | dihydrolipoamide + isobutyryl-CoA(4-) <-> S-(2-Methylpropanoyl)-dihydrolipoamide + CoA | cytosol | 2.3.1.168 | RJ46_RS02555 | -
3MOPDC2: 3 methyl 2 oxopentanoate decarboxylase | 3-methyl-2-oxopentanoate + H+ + Thiamine diphosphate -> 2-Methyl-1-hydroxybutyl-TPP + CO2 | cytosol | 1.2.4.4 | RJ46_RS02565 and RJ46_RS02560 | -
4MOPDC2: 4-methyl-2-oxopentanoate decarboxylase | 4-methyl-2-oxopentanoate + H+ + Thiamine diphosphate -> 3-Methyl-1-hydroxybutyl-TPP + CO2 | cytosol | 1.2.4.4 | RJ46_RS02565 and RJ46_RS02560 | -
LPAMMBT | 3-Methyl-1-hydroxybutyl-TPP + lipoamide <-> S-(3-Methylbutanoyl)-dihydrolipoamide + Thiamine diphosphate | cytosol | 1.2.4.4 | RJ46_RS02560 and RJ46_RS02565 | -
ACHBPL: (S)-2-Aceto-2-hydroxybutanoate pyruvate-lyase (carboxylating) | 2-Oxobutanoate + Hydroxy ethyl Thiamin diphosphate <-> (S)-2-Aceto-2-hydroxybutanoate + Thiamine diphosphate | cytosol | 2.2.1.6 | (RJ46_RS16700 or RJ46_RS17175) and (RJ46_RS17180 or RJ46_RS16695) | -
ACLS_a: pyruvatethiamin diphosphate acetaldehydetransferase | H+ + Pyruvate + Thiamine diphosphate -> CO2 + Hydroxy ethyl Thiamin diphosphate | cytosol | 2.2.1.6 | ((RJ46_RS17175 or RJ46_RS16700) and (RJ46_RS17180 or RJ46_RS16695)) or RJ46_RS13530 | -
ACLS_b: 2-Acetolactate pyruvate-lyase (carboxylating) | (S)-2-Acetolactate + Thiamine diphosphate <-> Hydroxy ethyl Thiamin diphosphate + Pyruvate | cytosol | 2.2.1.6 | (RJ46_RS16695 or RJ46_RS17180) and (RJ46_RS16700 or RJ46_RS17175) | -
VPAMTr: Valine-pyruvate aminotransferase, reversible | Pyruvate + L-valine <-> 3-methyl-2-oxobutanoate + L-alanine | cytosol | 2.6.1.66 | RJ46_RS17250 | -
3MOBS: 3-methyl-2-oxobutanoate synthase | 3-Carboxy-3-hydroxy-4-methylpentanoate + CoA + H+ <-> 3-methyl-2-oxobutanoate + Acetyl-CoA + H2O | cytosol | 2.3.3.13, 4.1.3.12 | RJ46_RS16725 | -
VALTA: Valine Transaminase | 2-Oxoglutarate + L-valine <-> 3-methyl-2-oxobutanoate + L-glutamate | cytosol | 2.6.1.42, 2.6.1.6 | RJ46_RS17185 | -
ILETA: Isoleucine Transaminase | 2-Oxoglutarate + L-isoleucine <-> 3-methyl-2-oxopentanoate + L-glutamate | cytosol | 2.6.1.42 | RJ46_RS17185 | -
LEUTA: Leucine Transaminase | 2-Oxoglutarate + L-leucine <-> 4-methyl-2-oxopentanoate + L-glutamate | cytosol | 2.6.1.42, 2.6.1.6, 2.6.1.67 | RJ46_RS17185 | -
LPAMS: Lipoamide synthase | S-Acetyldihydrolipoamide + Thiamine diphosphate -> Hydroxy ethyl Thiamin diphosphate + lipoamide | cytosol | 1.2.4.1 | RJ46_RS13530 | -
2MECOAOX: (S)-2-methylbutanoyl-coa[c]:acceptor 2,3-oxidoreductase | 2-methylbutanoyl-CoA(4-) + FAD <-> 2-methylcrotonoyl-CoA(4-) + FADH2 | cytosol | 1.3.8.1, 1.3.8.7, 1.3.99.12 | RJ46_RS03765 | -
ACOAD20: (S)-2-methylbutanoyl-CoA:oxygen 2,3-oxidoreductase | 2 2-methylbutanoyl-CoA(4-) + O2 -> 2 2-methylcrotonoyl-CoA(4-) + 2 H2O | cytosol | 1.3.8.1 | RJ46_RS00505 or RJ46_RS08930 | -
ACOAD8: 3-Methylbutanoyl-CoA:(acceptor) 2,3-oxidoreductase | FAD + Isovaleryl-CoA <-> 3-methylbut-2-enoyl-CoA(4-) + FADH2 | cytosol | 1.3.8.4 | RJ46_RS03785 | -
MCCCr: Methylcrotonyl-CoA carboxylase | 3-methylbut-2-enoyl-CoA(4-) + ATP + Bicarbonate <-> trans-3-methylglutaconyl-CoA(5-) + ADP + H+ + phosphate | cytosol | 6.4.1.4 | unknown gene and RJ46_RS03790 | -
MGCOAH: (S)-3-Hydroxy-3-methylglutaryl-CoA hydro-lyase | Hydroxymethylglutaryl-CoA <-> trans-3-methylglutaconyl-CoA(5-) + H2O | cytosol | 4.2.1.18 | RJ46_RS03795 | -
ACOADH2: acyl-CoA dehydrogenase (Isobutiryl-CoA) | 2 isobutyryl-CoA(4-) + O2 -> 2 2-Methylprop-2-enoyl-CoA + 2 H2O | cytosol | 1.3.8.1 | RJ46_RS08930 | -
IBCOAMPO: 2-Methylpropanoyl-coa[c]:(acceptor) 2,3-oxidoreductase | FAD + isobutyryl-CoA(4-) <-> 2-Methylprop-2-enoyl-CoA + FADH2 | cytosol | 1.3.8.1, 1.3.8.7, 1.3.99.12 | RJ46_RS03765 | -
DHAD1: dihydroxy-acid dehydratase (2,3-dihydroxy-3-methylbutanoate) | (R)-2,3-Dihydroxy-3-methylbutanoate -> 3-methyl-2-oxobutanoate + H2O | cytosol | 4.2.1.9 | RJ46_RS17190 | -
DHAD2: Dihydroxy-acid dehydratase (2,3-dihydroxy-3-methylpentanoate) | (R)-2,3-Dihydroxy-3-methylpentanoate -> 3-methyl-2-oxopentanoate + H2O | cytosol | 4.2.1.9 | RJ46_RS17190 | -
HIBD: 3 hydroxyisobutyrate dehydrogenase | 3-hydroxy-2-methylpropanoate + NAD+ -> 2-methyl-3-oxopropanoate + H+ + NADH | cytosol | 1.1.1.31 | RJ46_RS03750 or (RJ46_RS17415 or RJ46_RS11515) | -
MMSAD1: methylmalonate-semialdehyde dehydrogenase | 2-methyl-3-oxopropanoate + CoA + NAD+ -> CO2 + NADH + Propanoyl-CoA | cytosol | 1.2.1.27 | RJ46_RS03770 | -
IPMDr: 3-isopropylmalate dehydrogenase (EC 1.1.1.85) | 3-Carboxy-2-hydroxy-4-methylpentanoate + NAD+ <-> 3-Carboxy-4-methyl-2-oxopentanoate + H+ + NADH | cytosol | 1.1.1.85 | RJ46_RS16730 | -
IPPMIa: 3-isopropylmalate dehydratase | 3-Carboxy-2-hydroxy-4-methylpentanoate <-> 2-Isopropylmaleate + H2O | cytosol | 4.2.1.33 | RJ46_RS16740 or RJ46_RS16735 or (RJ46_RS16735 and RJ46_RS16740) | -
IPPMIb: 2-isopropylmalate hydratase | 2-Isopropylmaleate + H2O <-> 3-Carboxy-3-hydroxy-4-methylpentanoate | cytosol | 4.2.1.33 | RJ46_RS16740 or RJ46_RS16735 or (RJ46_RS16740 and RJ46_RS16735) | -
KARA1: ketol-acid reductoisomerase (2,3-dihydroxy-3-methylbutanoate) | (R)-2,3-Dihydroxy-3-methylbutanoate + NADP+ <-> (S)-2-Acetolactate + H+ + NADPH | cytosol | 1.1.1.86 | RJ46_RS17680 | -
ALACI: (S)-2-Acetolactate isomerase | (S)-2-Acetolactate <-> 2-Oxo-3-hydroxyisovalerate | cytosol | 5.4.99.3, 1.1.1.86 | RJ46_RS17680 | -
KARA3: ketol-acid reductoisomerase (2,3-dihydroxy-3-methylbutanoate) | (R)-2,3-Dihydroxy-3-methylbutanoate + NADP+ <-> 2-Oxo-3-hydroxyisovalerate + H+ + NADPH | cytosol | 1.1.1.86 | RJ46_RS17680 | -
MACCOAT: 2-Methylacetyl-CoA thiolase | 2-methylacetoacetyl-CoA(4-) + CoA -> Acetyl-CoA + Propanoyl-CoA | cytosol | 2.3.1.16 | RJ46_RS03775 or (RJ46_RS17410 or RJ46_RS11510 or RJ46_RS02755) | -
MMSAD3: methylmalonate-semialdehyde dehydrogenase (malonic semialdehyde) | CoA + 3-oxopropanoate + NAD+ -> Acetyl-CoA + CO2 + NADH | cytosol | 1.2.1.27 | RJ46_RS03770 | -